PWY-8425 in Serinicoccus marinus
Subsystem of Serinicoccus-marinus (paromita98/RECONSTRUCTION-OF-GENOME-SCALE-METABOLIC-MODEL), a genome-scale metabolic model of Serinicoccus marinus. It holds 14 reactions and 5 genes.

reaction | equation | compartment | EC | gene rule | PMID
rxn00178_c0: Acetyl-CoA:acetyl-CoA C-acetyltransferase | 2 Acetyl-CoA <=> CoA + Acetoacetyl-CoA | cytosol | 2.3.1.9 | NZ_CP043808_1_1685026_1683836 or NZ_CP043808_1_2551709_2550525 or NZ_CP043808_1_568861_567644 | -
rxn01453_c0: (R)-3-Hydroxybutanoyl-CoA:NADP+ oxidoreductase | H+ + NADPH + Acetoacetyl-CoA => NADP + (R)-3-Hydroxybutanoyl-CoA | cytosol | 1.1.1.36 | - | -
rxn02168_c0: (3R)-3-Hydroxybutanoyl-CoA hydro-lyase | (R)-3-Hydroxybutanoyl-CoA <=> H2O + Crotonyl-CoA | cytosol | 4.2.1.150 | - | -
rxn02167_c0: (S)-3-Hydroxybutanoyl-CoA hydro-lyase | (S)-3-Hydroxybutyryl-CoA <=> H2O + Crotonyl-CoA | cytosol | 4.2.1.150 | - | -
rxn03874_c0: rxn03874 | H2O + H+ + Crotonyl-CoA <=> 3-Hydroxybutanoyl-CoA | cytosol | 4.2.1.150 | - | -
rxn03861_c0: (S)-3-Hydroxybutanoyl-CoA:NADP+ oxidoreductase | 2 H+ + NADPH + Acetoacetyl-CoA => NADP + 3-Hydroxybutanoyl-CoA | cytosol | 1.1.1.157 | NZ_CP043808_1_659720_661366 | -
rxn11381_c0: 3_Hydroxybutyryl_CoA_reductase | NAD + M_3_Hydroxybutyryl_CoA <=> 2 H+ + NADH + Acetoacetyl-CoA | cytosol | 1.1.1.36 | - | -
rxn00874_c0: butanoyl-CoA:acetyl-CoA C-butanoyltransferase | Acetyl-CoA + Butyryl-CoA <=> CoA + 3-Oxohexanoyl-CoA | cytosol | 2.3.1.9, 2.3.1.16 | NZ_CP043808_1_2551709_2550459 or NZ_CP043808_1_568861_567644 | -
rxn12770_c0: (3R)-3-Hydroxyacyl-CoA:NADP+ oxidoreductase | H+ + NADPH + 3-Oxohexanoyl-CoA <=> NADP + (R)-Hydroxyhexanoyl-CoA | cytosol | 1.1.1.36 | - | -
rxn06038_c0: (3R)-3-Hydroxyacyl-CoA:NADP+ oxidoreductase | NADP + (R)-3-Hydroxyacyl-CoA <=> H+ + NADPH + 3-Oxoacyl-CoA | cytosol | 1.1.1.36 | - | -
rxn12767_c0: (3R)-3-Hydroxyacyl-CoA:NADP+ oxidoreductase | H+ + NADPH + 3-Oxodecanoyl-CoA <=> NADP + (R)-Hydroxydecanoyl-CoA | cytosol | 1.1.1.36 | - | -
rxn12768_c0: (R)-Hydroxyacyl-CoA:NADP oxidoreductase | H+ + NADPH + 3-Oxododecanoyl-CoA <=> NADP + (R)-3-Hydroxydodecanoyl-CoA | cytosol | 1.1.1.36 | - | -
rxn12769_c0: (3R)-3-Hydroxyacyl-CoA:NADP+ oxidoreductase | H+ + NADPH + 3-Oxotetradecanoyl-CoA <=> NADP + (R)-3-hydroxytetradecanoyl-coa | cytosol | 1.1.1.36 | - | -
rxn12771_c0: (3R)-3-Hydroxyacyl-CoA:NADP+ oxidoreductase | H+ + NADPH + 3-Oxooctanoyl-CoA <=> NADP + (R)-Hydroxyoctanoyl-CoA | cytosol | 1.1.1.36 | - | -

Genes: NZ_CP043808_1_1685026_1683836, NZ_CP043808_1_2551709_2550525, NZ_CP043808_1_568861_567644, NZ_CP043808_1_2551709_2550459, NZ_CP043808_1_659720_661366